SRR9222464.asm1 (Gibbons-Lab/2021_microbiome_course_data), a genome-scale metabolic model of an organism or community that the file does not name: subsystems with one or two reactions
The model file names no subsystems; reactions are grouped by the subsystem or pathway that their identifiers have in BiGG, VMH, KEGG or MetaCyc, so a group may be only a fragment of its pathway.

Alternate Carbon
- H+ + L-Lactaldehyde + NADPH ⇌ 1,3-Propanediol + NADP+ in the cytosol. 1,3-propanediol dehydrogenase, encoded by k141_131_16.

Alternate Carbon and Nitrogen source, Dipeptide Metabolism
- 5-Amino-2-oxopentanoate ⇌ 1-Pyrroline-2-carboxylate + H2O + H+ in the cytosol. 1 Pyrroline 2 carboxylate cyclation, spontaneous (no gene).

Pantothenate and CoA biosynthesis
- 2-Dehydropantoate ⇌ 3-Methyl-2-oxobutanoate + Formaldehyde in the cytosol. 2-dehydropantoate formaldehyde-lyase (3-methyl-2-oxobutanoate-forming) (EC 2.1.2.11, 4.1.2.12), no gene assigned.

Ubiquinone and other terpenoid-quinone biosynthesis
- 2-Oxoglutarate + H+ + Isochorismate ⇌ 2-Succinyl-6-hydroxy-2,4-cyclohexadiene-1-carboxylate + CO2 + Pyruvate in the cytosol. 2 succinyl 6 hydroxy 2 4 cyclohexadiene 1 carboxylate synthase (EC 2.2.1.9, 2.5.1.64, 4.1.1.71, 4.1.3.-, 4.2.99.20), no gene assigned.
- All-trans-Heptaprenyl diphosphate + Isopentenyl diphosphate → All-trans-Octaprenyl diphosphate + Diphosphate in the cytosol. R05611, no gene assigned.

Aromatic Compounds Degradation, B Ketoadipate pathway
- 3-Oxoadipate + Succinyl-CoA → 3-Oxoadipyl-CoA + Succinate in the cytosol. 3-oxoadipate CoA-transferase (EC 2.8.3.6), no gene assigned.

Benzoate degradation
- CoA + 3-Oxoadipyl-CoA → Acetyl-CoA + Succinyl-CoA in the cytosol. 3-oxoadipyl-CoA thiolase (EC 2.3.1.16, 2.3.1.174), encoded by k141_131_299.

PHB byosynthesis
- Acetoacetyl-CoA + H+ + NADPH ⇌ (R)-3-Hydroxybutyryl-CoA + NADP+ in the cytosol. Acetoacetyl CoA reductase (EC 1.1.1.36), encoded by k141_126_13.

Aminosugars metabolism
- N-Acetyl-D-glucosamine 6-phosphate ⇌ N-Acetyl-D-glucosamine 1-phosphate in the cytosol. Phosphoacetylglucosamine mutase (EC 5.4.2.3), encoded by k141_125_27.

Alternate Carbon, Butanediol Metabolism
- R Acetoin + CoA + NAD+ → Acetaldehyde + Acetyl-CoA + H+ + NADH in the cytosol. Acetoin dehydrogenase, encoded by k141_21_16.

Pyruvate Met
- Acetyl phosphate + H2O → Acetate + H+ + Phosphate in the cytosol. Acylphosphatase (2) (EC 3.6.1.7), encoded by k141_5_39.

Vitamins & Cofactor Biosynthesis
- Adenosyl cobinamide + H2O ⇌ Adenosyl-cobyric acid + 1-Aminopropan-2-ol in the cytosol. MNXR85327 (EC 3.5.1.90), no gene assigned.

Coenzymes and prosthetic groups
- 5-amino-1-(5-phospho-D-ribosyl)imidazole + H2O → 4-Amino-5-hydroxymethyl-2-methylpyrimidine + Glycolaldehyde + 0.5 O2 + Phosphate in the cytosol. 4 amino 5 hydroxymethyl 2 methylpyrimidine synthetase, encoded by k141_84_6.

Amino acid metabolism: Cysteine and Methionine metabolism
- O Acetyl L homoserine + Hydrogen sulfide → Acetate + L-Homocysteine + H+ in the cytosol. O-aceytlhomoserine thiol lyase, encoded by k141_84_43.

IMP Biosynthesis
- 5-amino-1-(5-phospho-D-ribosyl)imidazole + CO2 ⇌ 5-amino-1-(5-phospho-D-ribosyl)imidazole-4-carboxylate + H+ in the cytosol. Phosphoribosylaminoimidazole carboxylase (EC 4.1.1.21), encoded by k141_125_49.

Stickland Reaction
- 2-Oxoglutarate + D-Alanine ⇌ D-Glutamate + Pyruvate in the cytosol. D-alanine transaminase (EC 2.6.1.21), encoded by k141_151_12.
- (S)-3-Methyl-2-oxopentanoate + CoA + 4 H+ + NAD+ → CO2 + 2-methylbutanoyl-CoA + NADH in the cytosol. OIVD2E, no gene assigned.

Glycerolipid metabolism
- D-Glyceraldehyde + H+ + NADPH ⇌ Glycerol + NADP+ in the cytosol. Alcohol dehydrogenase  glycerol  NADP (EC 1.1.1.2, 1.1.1.21, 1.1.1.372, 1.1.1.72), encoded by k141_125_81 or k141_131_15 or k141_151_70 or k141_199_56.

Cofactor and Prosthetic Group Biosynthesis, Pantothenate and CoA Biosynthesis
- ATP + H+ + Pantetheine 4'-phosphate → Dephospho-CoA + Diphosphate in the cytosol. ATP:pantetheine-4'-phosphate adenylyltransferase (EC 2.7.7.3), encoded by k141_131_298.

Sulfur metabolism
- Adenosine 5'-phosphosulfate + Reduced thioredoxin → AMP + 2 H+ + Sulfite + Oxidized thioredoxin in the cytosol. Adenosine 5'-phosphosulfate reductase; (EC 1.8.4.10), encoded by k141_61_21.
- 2 H+ + Adenosine 3',5'-bisphosphate + Sulfate ⇌ H2O + 3'-Phosphoadenylyl sulfate in the cytosol. PAPSSH (EC 3.6.2.2), no gene assigned.

Pentose and glucuronate interconversions
- L-Arabinose + H+ + NADPH → L Arabinitol + NADP+ in the cytosol. Arabinose reductase (EC 1.1.1.2, 1.1.1.21), encoded by k141_131_15.
- ATP + D-Ribulose → ADP + H+ + D-Ribulose 5-phosphate in the cytosol. D-ribulokinase (D-ribulose) (EC 2.7.1.16, 2.7.1.47), no gene assigned.

Urea cycle/amino group metabolism
- L-Arginine + H2O → Ornithine + Urea in the cytosol. Arginase (EC 3.5.3.1), encoded by k141_12_18.

ARG transport
- L-Arginine [extracellular space] + Ornithine [cytosol] ⇌ L-Arginine [cytosol] + Ornithine [extracellular space]. Arginine/ornithine antiporter, encoded by k141_12_99.

Cell Envelope Biosynthesis, Cellulose Metabolism
- Cellobiose + H2O → 2 D-Glucose in the periplasm. Beta glucosidase  periplasmic, encoded by k141_199_19.

Alternate Carbon and Nitrogen source, Nucleotide Metabolism
- 3-Ureidoisobutyrate + H2O + 2 H+ → L-3-Amino-isobutanoate + CO2 + Ammonium in the cytosol. Beta ureidopropionase, no gene assigned.

Cellulose Metabolism
- Cellobiose + Phosphate ⇌ D-Glucose 1-phosphate + D-Glucose in the cytosol. Cellobiose phosphorylase (EC 2.4.1.20), encoded by k141_84_10.

Other Amino Acid Metabolism
- Choline + NAD+ → Betaine aldehyde + H+ + NADH in the cytosol. Choline dehydrogenase (EC 1.1.1.1), encoded by k141_125_81 or k141_151_70.
- H+ + Ammonium hydroxide ⇌ H2O + Ammonium in the cytosol. NH4OH dissociation, no gene assigned.

Other function
- Choline + FAD → Betaine aldehyde + FADH2 in the cytosol. Choline dehydrogenase  FAD dependent (EC 1.1.99.1), encoded by k141_125_81.

Carbon metabolism
- Carbon monoxide + 2 Oxidized ferredoxin + H2O ⇌ CO2 + 2 Reduced ferredoxin + 2 H+ in the cytosol. MNXR26399, encoded by k141_131_423.

Pyrimidine Biosynthesis
- NADH + Orotate + H+ → (S)-Dihydroorotate + NAD+ in the cytosol. Dihydoorotic acid dehydrogenase (EC 1.3.1.14), encoded by k141_189_9.

Alternate Carbon, Ascorbate and Aldarate Metabolism
- 2 5 Dioxopentanoate + H2O + NADP+ ⇌ 2-Oxoglutarate + 2 H+ + NADPH in the cytosol. Ketoglutarate semialdehyde dehydrogenase, no gene assigned.

Methionine Salvage
- 2,3-diketo-5-methylthio-1-phosphopentane + H2O → 1,2-Dihydroxy-5-(methylthio)pent-1-en-3-one + Phosphate in the cytosol. Enolase-phosphatase E1 (EC 3.1.3.77), no gene assigned.

Energy Metabolism
- FADH2 + Menaquinone 8 → FAD + Menaquinol 8 in the cytosol. Menaquinone:FAD oxidoreductase, encoded by k141_131_304 or (k141_131_303 and k141_131_304).

Respiratory chain
- FADH2 + Menaquinone 6 → FAD + Menaquinol 6 in the cytosol. FADOX, no gene assigned.

Methane metabolism
- Formate + NAD+ → CO2 + NADH in the cytosol. Formate dehydrogenase (EC 1.2.1.2), encoded by k141_157_21 or k141_21_31.

Phosphate and sulfur
- Flavin mononucleotide reduced C17H21N4O9P + O2 + Taurine → Aminoacetaldehyde C2H5NO + FMN C17H19N4O9P + H2O + H+ + Sulfite in the cytosol. FMN dependent monooxygenase  taurine, no gene assigned.

One carbon pool by folate
- N1-(5-Phospho-D-ribosyl)glycinamide + H2O + 5,10-Methenyltetrahydrofolate → N2-Formyl-N1-(5-phospho-D-ribosyl)glycinamide + 2 H+ + 5,6,7,8-Tetrahydrofolate in the cytosol. FGFT_1, encoded by k141_125_46.

Oxidoreduction of electron transfer metabolites
- Oxidized ferredoxin + Hydrogen → Reduced ferredoxin + 2 H+ in the cytosol. FNRR3, encoded by k141_84_67.

TCA cycle
- Fumarate + Menaquinol 6 → Menaquinone 6 + Succinate in the cytosol. FRD5 (EC 1.3.99.1), encoded by k141_46_7.
- ATP + Bicarbonate + Pyruvate → ADP + H+ + Oxaloacetate + Phosphate in the cytosol. Pyruvate carboxylase (EC 6.4.1.1), encoded by k141_131_354.

Cholesterol metabolism
- Farnesyl diphosphate + Isopentenyl diphosphate → Geranylgeranyl diphosphate + Diphosphate in the cytosol. Farnesyltranstransferase (EC 2.5.1.29), encoded by k141_131_383.

Vitamin B12 and protoheme metabolism
- Adenosyl cobinamide + GTP ⇌ Adenosyl cobinamide phosphate + GDP + H+ in the cytosol. GDOCBIK, no gene assigned.

Glucan Metabolism
- Beta-1,3/1,4-glucan (Barley, n=4, Glc beta1->3,4 Glc) + 3 H2O → 4 D-Glucose in the cytosol. Glucan hydrolysis by beta-1,4- and beta-1,3 glucosidase, encoded by k141_199_19.
- Beta-1,3/1,4-glucan (Barley, n=6, Glc beta1->3,4 Glc) + 5 H2O → 6 D-Glucose in the cytosol. Glucan hydrolysis by beta-1,4- and beta-1,3 glucosidase, encoded by k141_199_19.

Lipid Metabolism
- ATP + Glycerol → ADP + Glycerol 3-phosphate + H+ in the cytosol. Glycerol kinase (reversible), encoded by k141_168_4.
- H2O + NAD+ ⇌ AMP + NMN + 2 H+ in the cytosol. NAD diphosphatase, peroxisomal, encoded by k141_131_369.

Phenylacetyl-CoA pathway
- (3S)-3-Hydroxyadipyl-CoA → Hydrogen + 3-Oxoadipyl-CoA in the cytosol. 3-hydroxyadipyl-CoA dehydrogenase, encoded by k141_131_300 and k141_131_301.

Nitrite metabolism
- 2 H+ + Hydroxylamine + NADH ⇌ H2O + NAD+ + Ammonium in the cytosol. Hydroxylamine reductase (EC 1.7.1.10, 1.7.99.1), encoded by k141_12_90.

Teichoic acid biosynthesis
- All trans Hexaprenyl diphosphate + Isopentenyl diphosphate → All-trans-Heptaprenyl diphosphate + Diphosphate in the cytosol. Trans-hexaprenyltranstransferase (EC 2.5.1.-), encoded by k141_131_383.

Sulfite metabolism
- Mercaptopyruvate + Sulfite → Pyruvate + Thiosulfate in the cytosol. 3-Mercaptopyruvate:Cyanide Sulfurtransferase, no gene assigned.

Fatty acid elongation
- Acetyl-CoA + 20 H+ + 7 Malonyl CoA + 14 NADPH → 7 CO2 + 8 CoA + 6 H2O + Hexadecanoate (n-C16:0) + 14 NADP+ in the cytosol. B-ketoacyl synthetase (palmitate, n-C16:0) (EC 2.3.1.41, 2.3.1.85), encoded by (k141_168_54 and k141_168_59) or (k141_168_57 and k141_168_58 and k141_168_59) or (k141_168_54 and k141_168_57 and k141_168_58 and k141_168_59 and k141_168_60).

Laminarine Metabolism
- H2O + Laminaribiose → 2 D-Glucose in the cytosol. Laminaribiase, encoded by k141_199_19.

Cofactor and Prosthetic Group Biosynthesis, Terpenoid backbone biosynthesis
- 2-C-methyl-D-erythritol 4-phosphate + CTP + H+ → 4-(cytidine 5'-diphospho)-2-C-methyl-D-erythritol + Diphosphate in the cytosol. 2-C-methyl-D-erythritol 4-phosphate cytidylyltransferase, encoded by k141_169_19.

Propanoate metabolism
- CoA + (S)-Methylmalonate semialdehyde + NAD+ → CO2 + NADH + Propanoyl-CoA in the cytosol. (S)-Methylmalonate semialdehyde:NAD+ oxidoreductase (CoA-propanoylating) (EC 1.2.1.27), no gene assigned.
- ATP + Bicarbonate + Propanoyl-CoA → ADP + H+ + (S)-Methylmalonyl-CoA + Phosphate in the cytosol. Propionyl-CoA carboxylase (EC 6.4.1.3), encoded by k141_131_352 or k141_131_353.

Alanine, aspartate and glutamate metabolism
- H+ + Malonate semialdehyde ⇌ Acetaldehyde + CO2 in the cytosol. MSADC, no gene assigned.
- Pyruvate + L-Serine → L-Alanine + Hydroxypyruvate in the cytosol. Serine-pyruvate aminotransferase (EC 2.6.1.51), encoded by k141_131_417.

Cofactor biosynthesis: Folate biosynthesis
- 2 H+ + 5,10-Methylenetetrahydrofolate + NADPH → 5-Methyltetrahydrofolate + NADP+ in the cytosol. 5, 10 methylenetetrahydrofolate reductase NADPH (EC 1.5.1.20), encoded by k141_34_24.

Nicotinate and nicotinamide metabolism
- H+ + Nicotinate + 5-Phospho-alpha-D-ribose 1-diphosphate ⇌ Nicotinate D-ribonucleotide + Diphosphate in the cytosol. NAPRTase (rev) (EC 2.4.2.11), encoded by k141_131_182.

Other
- H+ + Ammonia ⇌ Ammonium in the cytosol. Ammomnium proton dissociation, spontaneous (no gene).

Biomass and maintenance functions
- ATP + H2O → ADP + H+ + Phosphate in the cytosol. Nucleoside-triphosphatase (ATP) (EC 3.6.1.15, 3.6.1.3, 3.6.1.5, 3.6.1.8, 3.6.3.1, 3.6.3.10, 3.6.3.11, 3.6.3.12, 3.6.3.14, 3.6.3.15, 3.6.3.16, 3.6.3.17, 3.6.3.18, 3.6.3.19, 3.6.3.2, 3.6.3.20, 3.6.3.21, 3.6.3.22, 3.6.3.23, 3.6.3.24, 3.6.3.25, 3.6.3.26, 3.6.3.27, 3.6.3.28, 3.6.3.29, 3.6.3.3, 3.6.3.30, 3.6.3.31, 3.6.3.32, 3.6.3.33, 3.6.3.34, 3.6.3.35, 3.6.3.36, 3.6.3.37, 3.6.3.38, 3.6.3.39, 3.6.3.4, 3.6.3.40, 3.6.3.41, 3.6.3.42, 3.6.3.43, 3.6.3.44, 3.6.3.46, 3.6.3.47, 3.6.3.48, 3.6.3.49, 3.6.3.5, 3.6.3.50, 3.6.3.51, 3.6.3.52, 3.6.3.53, 3.6.3.54, 3.6.3.6, 3.6.3.7, 3.6.3.8, 3.6.3.9, 3.6.4.1, 3.6.4.10, 3.6.4.11, 3.6.4.12, 3.6.4.13, 3.6.4.2, 3.6.4.3, 3.6.4.4, 3.6.4.5, 3.6.4.6, 3.6.4.7, 3.6.4.8, 3.6.4.9), encoded by k141_131_366 or k141_155_67.
- ATP + H2O → ADP + H+ + Phosphate in the cytosol. ATP maintenance requirement (EC 3.6.1.15, 3.6.1.3, 3.6.1.5), no gene assigned.

Vitamin B6 metabolism
- Pyridoxamine + Pyruvate ⇌ L-Alanine + Pyridoxal in the cytosol. Pyridoxamine-pyruvic transaminase, no gene assigned.
- H+ + NADPH + Pyridoxal → NADP+ + Pyridoxine in the cytosol. Pyridoxine:NADP+ 4-oxidoreductase (EC 1.1.1.65), encoded by k141_199_56.

Aromatic Compounds Degradation, Phenylacetyl CoA Catabolom
- H2O + Phenethylamine + Pyrroloquinoline-quinone → Ammonium + Phenylacetaldehyde + Reduced pyrroloquinoline-quinone in the periplasm. Phenethylamine pqq  oxidoreductase  deaminating, no gene assigned.

Inorganic polyphosphates metabolism
- 47 GDP + Polyphosphate 50 → 47 GTP + Inorganic triphosphate in the cytosol. Polyphosphate utilization  GDP dependent, encoded by k141_181_18.
- 47 ATP + Inorganic triphosphate ⇌ 47 ADP + Polyphosphate 50 in the cytosol. Polyphosphate kinase  PolyP synthesis, encoded by k141_181_18.

CoA Biosynthesis
- D-4'-Phosphopantothenate + ATP + L-Cysteine → N-((R)-4-Phosphopantothenoyl)-L-cysteine + AMP + H+ + Diphosphate in the cytosol. 4'-Phosphopantothenate:L-cysteine ligase (EC 6.3.2.5), encoded by k141_90_29.

Translation
- Alpha-D-Ribose 5-phosphate + Uracil → H2O + Pseudouridine 5 phosphate in the cytosol. Pseudouridylate synthase, encoded by k141_181_21.

Tetrahydrobiopterin
- 2-Amino-4-hydroxy-6-(erythro-1,2,3-trihydroxypropyl)dihydropteridine triphosphate → 6-Pyruvoyl-5,6,7,8-tetrahydropterin + Inorganic triphosphate in the cytosol. 6-pyruvoyltetrahydropterin synthase (EC 4.2.3.12), encoded by k141_151_18.

Raffinose Metabolism
- H2O + Raffinose → D-Fructose + Melibiose in the cytosol. Raffinose hydrolyzing enzyme (EC 3.2.1.26), encoded by k141_49_12.

Alternate Carbon source
- H2O + Raffinose → D-Fructose + Melibiose in the periplasm. Raffinose hydrolase (EC 3.2.1.26), encoded by k141_49_12.

Glycogen and sucrose metabolism
- D-Fructose 6-phosphate + UDPglucose → H+ + Sucrose 6-phosphate + UDP in the cytosol. Sucrose phosphate synthase (EC 2.4.1.14), encoded by k141_131_193.

Tryptophan metabolism
- 2-Oxoglutarate + L-Tryptophan ⇌ L-Glutamate + Indolepyruvate in the cytosol. Tryptophan transaminase (EC 2.6.1.27), encoded by k141_141_58 or k141_55_14.

Aminosugar metabolism
- H2O + UDP-N-acetyl-D-glucosamine ⇌ N-Acetyl-D-mannosamine + H+ + UDP in the cytosol. UDP-N-acetyl-D-glucosamine 2-epimerase (Hydrolysis) (EC 3.2.1.183, 5.1.3.14, 5.1.3.7), encoded by k141_151_17 or k141_169_20.
- UDP-N-acetyl-D-glucosamine ⇌ UDP-N-acetyl-D-galactosamine in the cytosol. UDP-N-acetylglucosamine 4-epimerase (EC 5.1.3.2, 5.1.3.7), encoded by k141_169_20 or k141_25_9.

Amino sugar and nucleotide sugar metabolism
- H+ + NADH + UDP-N-acetyl-3-O-(1-carboxyvinyl)-D-glucosamine → NAD+ + UDP-N-acetylmuramate in the cytosol. UAGHD, encoded by k141_122_10.

Peptidoglycan Metabolism
- Undecaprenyl-diphospho-N-acetylmuramoyl-L-alanyl-gamma-D-glutamyl-L-lysyl-D-alanyl-D-alanine + UDP-N-acetyl-D-glucosamine → H+ + Undecaprenyl-diphospho-N-acetylmuramoyl-(N-acetylglucosamine)-L-alanyl-gamma-D-glutamyl-L-lysyl-D-alanyl-D-alanine + UDP in the cytosol. UDP-N-acetylglucosamine-N-acetylmuramyl-(pentapeptide)pyrophosphoryl-undecaprenol N-acetylglucosamine transferase (EC 2.4.1.227), encoded by k141_168_48.

Channel-type facilitator
- Zinc [extracellular space] → Zinc [cytosol]. Cation Diffusion Facilitator (Cdf) Tcdb:2.A.4.2.3, encoded by k141_167_57 or k141_55_13.